One subsystem of 2702.151 (emmamglass/bacterialvaginosis_interactions), a genome-scale metabolic model of Gardnerella vaginalis: 8 reactions and 7 genes.
The model file names no subsystems; reactions are grouped by the subsystem or pathway that their identifiers have in BiGG, VMH, KEGG or MetaCyc, so a group may be only a fragment of its pathway.
The model names genes by KEGG entries, such as gva:HMPREF0424_1234. These are probably homologs, not this organism's own genes.

1. 1.1.1.8-RXN, EC 1.1.1.94
   NAD + Glycerol-3-phosphate <-> NADH + H+ + Glycerone-phosphate  (cytosol)
   Genes: gva:HMPREF0424_1234

2. Glycerol-3-Phosphate Dehydrogenase (Nad(P)+)-(Nadp), EC 1.1.1.94
   NADP + Glycerol-3-phosphate <-> NADPH + H+ + Glycerone-phosphate  (cytosol)
   Genes: gva:HMPREF0424_1234

3. CTP:phosphatidate cytidyltransferase, EC 2.7.7.41
   CTP + 1,2-diacyl-sn-glycerol 3-phosphate <-> PPi + CDP-diacylglycerol  (cytosol)
   Genes: gva:HMPREF0424_0805

4. CDPdiacylglycerol:sn-glycerol-3-phosphate 3-phosphatidyltransferase, EC 2.7.8.5
   Glycerol-3-phosphate + CDP-diacylglycerol <-> Phosphatidylglycerophosphate + CMP + H+  (cytosol)
   Genes: gva:HMPREF0424_0840 or gva:HMPREF0424_1023

5. Cdp-Diacylglycerol:Phosphatidylglycerol 3-Phosphatidyltransferase, EC 2.7.8.-
   CDP-diacylglycerol + Phosphatidylglycerol <-> Cardiolipin + CMP + H+  (cytosol)
   Genes: gva:HMPREF0424_0802

6. cardiolipin synthase, EC 2.7.8.-
   2 Phosphatidylglycerol <-> Glycerol + Cardiolipin  (cytosol)
   Genes: xph:XppCFBP6546_13635

7. Phsophatidyl-L-serine carboxy-lyase, EC 4.1.1.65
   ps_BS + H+ <-> Phosphatidylethanolamine + CO2  (cytosol)
   Genes: tts:Ththe16_1193

8. CTP:sn-glycerol-3-phosphate cytidylyltransferase, EC 2.7.7.39
   CTP + Glycerol-3-phosphate <-> CDPglycerol + PPi  (cytosol)

Genes: gva:HMPREF0424_0840, gva:HMPREF0424_1023, gva:HMPREF0424_0802, gva:HMPREF0424_1234, gva:HMPREF0424_0805, xph:XppCFBP6546_13635, tts:Ththe16_1193

Subsystem: Glycerophospholipid metabolism